MetaCyc:L-methionine biosynthesis II in an organism or community that the file does not name
Subsystem of Model Exported from COBRA Toolbox (emilpaulitz/PCM), a genome-scale metabolic model of an organism or community that the file does not name. It holds 4 reactions and 2 genes.

1. H-Ser kinase (HSerK_h), EC 2.7.1.39
   Adenosine 5-triphosphate + Homoserine + 0.216762 prot_G00471 -> Adenosine 5-diphosphate + H+, proton + O-Phosphohomoserine  (chloroplast)
   Genes: ATBay_0_2G17430
   Rhea 13985, 13986; KEGG R01771; MetaNetX MNXR100737

2. 5-Methyltetrahydropteroyltri-L-glutamate:L-homocysteine S-methyltransferase (R04405), EC 2.1.1.14
   5-Methyltetrahydropteroyltri-L-glutamate + Homocysteine + 35.1426 prot_G01566 -> L-Methionine + Tetrahydropteroyltri-L-glutamate  (chloroplast)
   Genes: ATBay_0_5G28410
   Rhea 21196, 21197; KEGG R04405; MetaNetX MNXR145603

3. R11100, EC 4.1.99.1, 4.1.99.2, 4.3.1.17, 4.3.3.8
   Dehydroalanine + 0.447825 prot_standard -> 2-Iminopropanoate  (chloroplast)
   Rhea 40667, 40668; KEGG R11100; MetaNetX MNXR114400
   Note: Evidence and GPR from Uniprot or BRENDA

4. 2-iminopropanoate aminohydrolase (R11099), EC 3.5.99.10, 4.1.99.1, 4.1.99.2, 4.3.1.17
   H2O, water + 2-Iminopropanoate + 0.447825 prot_standard -> Pyruvate + Ammonia  (chloroplast)
   Rhea 40671, 40672; KEGG R11099; MetaNetX MNXR114399
   Note: Evidence and GPR from Uniprot or BRENDA

Genes: ATBay_0_2G17430, ATBay_0_5G28410